4-hydroxyacetophenone degradation in an organism or community that the file does not name
Subsystem of TRUNC_100 (petemeng/metagenomics-best-practices), a genome-scale metabolic model of an organism or community that the file does not name. It holds 4 reactions and 1 gene.

reaction | equation | compartment | EC | gene rule | PMID
4-Hydroxymuconic-semialdehyde:NAD+ oxidoreductase | H2O + NAD + 4-Hydroxymuconic semialdehyde -> 2 H+ + NADH + Maleylacetate | cytosol | 1.2.1.61 | TRUNC_100__k141_48685_4 | -
3-oxoadipate:NAD+ oxidoreductase | H+ + NADH + Maleylacetate -> NAD + 3-Oxoadipate | cytosol | 1.3.1.32 | TRUNC_100__k141_48685_4 | -
3-oxoadipate:NADP+ oxidoreductase | H+ + NADPH + Maleylacetate -> NADP + 3-Oxoadipate | cytosol | 1.3.1.32 | TRUNC_100__k141_48685_4 | -
maleylacetate reductase | H+ + NADH + 5-Methylmaleylacetate -> NAD + 2-Methyl-3-oxoadipate | cytosol | 1.3.1.32 | TRUNC_100__k141_48685_4 | -